Glycerophospholipid metabolism - Methanocaldococcus lauensis SG7
KEGG pathway mesg00564
Organism: Methanocaldococcus lauensis SG7 (Prokaryotes > Archaea > Methanobacteriota > Methanocaldococcus)
Derived from the reference map by orthology, which does not show that the pathway is active here.
Class: Metabolism > Lipid metabolism

Reactions
Phosphatidylserine => Phosphatidylethanolamine. Phosphatidylserine <=> Phosphatidylethanolamine + CO2 (R02055, EC 4.1.1.65). Catalysed by phosphatidylserine decarboxylase: asd (MLAUSG7_0294).
Glycerone phosphate => sn-Glycerol 1-phosphate. sn-Glycerol 1-phosphate + NAD+ <=> Glycerone phosphate + NADH + H+ (R05679, EC 1.1.1.261). Catalysed by glycerol-1-phosphate dehydrogenase [NAD(P)+]: egsA (MLAUSG7_0631).
sn-Glycerol 1-phosphate => 3-(O-Geranylgeranyl)-sn-glycerol 1-phosphate. Geranylgeranyl diphosphate + sn-Glycerol 1-phosphate <=> Diphosphate + 3-(O-Geranylgeranyl)-sn-glycerol 1-phosphate (R04158, EC 2.5.1.41). Catalysed by phosphoglycerol geranylgeranyltransferase: MLAUSG7_1285.
3-(O-Geranylgeranyl)-sn-glycerol 1-phosphate => 2,3-Bis-(O-geranylgeranyl)-sn-glycerol 1-phosphate. Geranylgeranyl diphosphate + 3-(O-Geranylgeranyl)-sn-glycerol 1-phosphate <=> Diphosphate + 2,3-Bis-(O-geranylgeranyl)-sn-glycerol 1-phosphate (R04520, EC 2.5.1.42). Catalysed by geranylgeranylglycerol-phosphate geranylgeranyltransferase: MLAUSG7_1495.
2,3-Bis-(O-geranylgeranyl)-sn-glycerol 1-phosphate => CDP-2,3-bis-(O-geranylgeranyl)-sn-glycerol. CTP + 2,3-Bis-(O-geranylgeranyl)-sn-glycerol 1-phosphate <=> Diphosphate + CDP-2,3-bis-(O-geranylgeranyl)-sn-glycerol (R08966, EC 2.7.7.67). Catalysed by CDP-2,3-bis-(O-geranylgeranyl)-sn-glycerol synthase: carS (MLAUSG7_0489).
CDP-2,3-bis-(O-geranylgeranyl)-sn-glycerol => 2,3-Bis-(O-geranylgeranyl)-sn-glycero-1-phospho-L-serine. CDP-2,3-bis-(O-geranylgeranyl)-sn-glycerol + L-Serine <=> CMP + 2,3-Bis-(O-geranylgeranyl)-sn-glycero-1-phospho-L-serine (R10255, EC 2.7.8.38). Catalysed by archaetidylserine synthase: pssA (MLAUSG7_0063).
2,3-Bis-(O-geranylgeranyl)-sn-glycerol 1-phosphate => 2,3-Bis-(O-phytanyl)-sn-glycerol 1-phosphate. 2,3-Bis-(O-phytanyl)-sn-glycerol 1-phosphate + 8 NAD+ <=> 2,3-Bis-(O-geranylgeranyl)-sn-glycerol 1-phosphate + 8 NADH + 8 H+ (R10325, EC 1.3.1.101). Catalysed by digeranylgeranylglycerophospholipid reductase: MLAUSG7_0668.
2,3-Bis-(O-geranylgeranyl)-sn-glycerol 1-phosphate => 2,3-Bis-(O-phytanyl)-sn-glycerol 1-phosphate. 2,3-Bis-(O-phytanyl)-sn-glycerol 1-phosphate + 8 NADP+ <=> 2,3-Bis-(O-geranylgeranyl)-sn-glycerol 1-phosphate + 8 NADPH + 8 H+ (R10326, EC 1.3.1.101). Catalysed by digeranylgeranylglycerophospholipid reductase: MLAUSG7_0668.
2,3-Bis-(O-geranylgeranyl)-sn-glycerol 1-phosphate => 2,3-Bis-(O-phytanyl)-sn-glycerol 1-phosphate. 2,3-Bis-(O-phytanyl)-sn-glycerol 1-phosphate + Acceptor <=> 2,3-Bis-(O-geranylgeranyl)-sn-glycerol 1-phosphate + Reduced acceptor (R10331, EC 1.3.7.11). Catalysed by digeranylgeranylglycerophospholipid reductase: MLAUSG7_0668.
Glycerone phosphate => sn-Glycerol 1-phosphate. sn-Glycerol 1-phosphate + NADP+ <=> Glycerone phosphate + NADPH + H+ (R05680, EC 1.1.1.261). Catalysed by glycerol-1-phosphate dehydrogenase [NAD(P)+]: egsA.

Compounds on the reference map, across all species
Acyl-CoA; L-Serine; Acetaldehyde; sn-Glycerol 3-phosphate; Glycerone phosphate; Choline; Phosphatidylcholine; Ethanolamine; CDP-diacylglycerol; CDP-choline; Phosphatidylglycerol; Ethanolamine phosphate; Phosphatidylethanolamine; Phosphatidate; CDP-glycerol; CDP-ethanolamine; Choline phosphate; sn-Glycerol 1-phosphate; 1,2-Diacyl-sn-glycerol; sn-Glycero-3-phosphocholine; 1-Acyl-sn-glycerol 3-phosphate; 1-Phosphatidyl-D-myo-inositol; N-Methylethanolamine phosphate; sn-Glycero-3-phosphoethanolamine; Phosphatidyl-N-methylethanolamine; Acetylcholine; Phosphatidylserine; Acylglycerone phosphate; 1-Acylglycerophosphoinositol; L-Serine-phosphoethanolamine; Phosphatidylglycerophosphate; 2-Acyl-sn-glycerol 3-phosphate; 1-Acyl-sn-glycero-3-phosphocholine; 2-Acyl-sn-glycero-3-phosphocholine; Phosphatidyl-N-dimethylethanolamine; 1-Acyl-sn-glycero-3-phosphoethanolamine; 3-(O-Geranylgeranyl)-sn-glycerol 1-phosphate; 2,3-Bis-(O-geranylgeranyl)-sn-glycerol 1-phosphate; 2-Acyl-sn-glycero-3-phosphoethanolamine; 2-Acyl-sn-glycero-3-phosphoserine; Aminoacyl-phosphatidylglycerol; Cardiolipin; Triethanolamine; Diethanolamine; Phosphodimethylethanolamine; CDP-2,3-bis-(O-geranylgeranyl)-sn-glycerol; 1-Acyl-sn-glycero-3-phosphoserine; 1-Acyl-sn-glycero-3-phosphoglycerol; Monolysocardiolipin; Diacylglycerylhomoserine; Diacylglyceryl-N,N,N-trimethylhomoserine; 2,3-Bis-(O-geranylgeranyl)-sn-glycero-1-phospho-L-serine; 2,3-Bis-(O-phytanyl)-sn-glycerol 1-phosphate; Heptaprenylglyceryl phosphate; Heptaprenylglycerol; Diacetylheptaprenylglycerol

Related pathways
Glycolysis / Gluconeogenesis; Glycine, serine and threonine metabolism; Inositol phosphate metabolism; Pyruvate metabolism
